One subsystem of 29391.22 (emmamglass/PATHGENN), a genome-scale metabolic model of Gemella morbillorum: 12 reactions and 14 genes.
The model file names no subsystems; reactions are grouped by the subsystem or pathway that their identifiers have in BiGG, VMH, KEGG or MetaCyc, so a group may be only a fragment of its pathway.
Gene identifiers with a prefix, such as laci:CW733_16145, appear to be sequence matches in KEGG and can belong to other species.

1. maltose glucohydrolase, EC 3.2.1.20
   Maltose + H2O <-> 2 ALPHA-D-GLUCOSE  (cytosol)
   Genes: laci:CW733_16145

2. R06088, EC 3.2.1.20, 3.2.1.26, 3.2.1.48
   H2O + Sucrose <-> FRUCTOSE + ALPHA-D-GLUCOSE  (cytosol)
   Genes: laci:CW733_16145 or gmo:NCTC11323_00335

3. Hexokinase, EC 2.7.1.1, 2.7.1.4
   ATP + FRUCTOSE <-> ADP + H+ + 6-O-phosphonato-beta-D-fructofuranose  (cytosol)
   Genes: gmo:NCTC11323_00336

4. 1,4-alpha-D-Glucan:orthophosphate alpha-D-glucosyltransferase, EC 2.4.1.1
   Glucose-1-phosphate + Amylose <-> Starch + Phosphate  (cytosol)
   Genes: gmo:NCTC11323_01024 or gmo:NCTC11323_01255 or gmo:NCTC11323_01254

5. Protein-N(pai)-phosphohistidine:sugar N(pai)-phosphotransferase, EC 2.7.1.69
   Protein N-pros-phosphohistidine + Maltose <-> maltose-6-phosphate + Protein histidine  (cytosol)
   Genes: gmo:NCTC11323_01252 or gmo:NCTC11323_00583

6. rxn11965, EC 2.7.1.69
   TRHL + Protein N-pros-phosphohistidine <-> Trehalose 6-phosphate + Protein histidine  (cytosol)
   Genes: gmo:NCTC11323_00583

7. R06212, EC 2.7.1.69
   Sucrose + Protein N-pros-phosphohistidine <-> 6-Phosphosucrose + Protein histidine  (cytosol)
   Genes: gmo:NCTC11323_00334

8. Beta-Fructofuranosidase, EC 3.2.1.26
   6-Phosphosucrose + H2O <-> D-glucose-6-phosphate + D-Fructose  (cytosol)
   Genes: gmo:NCTC11323_00335

9. Adenosine Diphosphate Glucose Pyrophosphorylase, EC 2.7.7.27
   ATP + Glucose-1-phosphate -> ADPglucose + PPi  (cytosol)
   Genes: gmo:NCTC11323_01026 or gmo:NCTC11323_01027

10. beta-D-Glucose 1-phosphate 1,6-phosphomutase, EC 5.4.2.6
   beta-D-Glucose 1-phosphate <-> beta-D-Glucose 6-phosphate  (cytosol)
   Genes: smiz:4412673_03289 or ttr:Tter_0876

11. D-Glucoside glucohydrolase, EC 3.2.1.21
   D-Glucoside + H2O <-> ROH + D-Glucose  (cytosol)
   Genes: noa:BKM31_32915

12. Cellobiose Glucohydrolase, EC 3.2.1.21
   CELB + H2O <-> 2 beta-D-Glucose  (cytosol)
   Genes: noa:BKM31_32915

Subsystem: Starch and sucrose metabolism